AGORA2 Escherichia coli KTE127: Plant polysaccharide degradation
Organism: Escherichia coli KTE127
6 reactions and 5 genes.

- Apigenin 7-O-beta-D-glucoside + UDP-apiose <-> Apigenin 7-O-[beta-D-apiosyl-(1->2)-beta-D-glucoside] + H+ + UDP in the cytosol. UDP-apiose:apigenin 7-O-beta-D-glucoside 2-O-beta-D-apiofuranosyltransferase, encoded by A1YE_RS18380.
- L-arabinose + ATP <-> ADP + beta-L-Arabinose 1-phosphate in the cytosol. ATP:L-arabinose 1-phosphotransferase, encoded by WP_000144068.1 or A1YE_RS23355.
- H2O + Melibiose -> D-Galactose + D-glucose in the cytosol. a-galactosidase (melibiose) (EC 3.2.1.22), encoded by A1YE_RS22080.
- H2O + Stachyose <-> D-Galactose + Raffinose in the cytosol. a-galactosidase (stachyose) (EC 3.2.1.22), encoded by A1YE_RS22080.
- H2O + Raffinose -> D-Galactose + Sucrose in the cytosol. Raffinose galactohydrolase (EC 3.2.1.22), encoded by A1YE_RS22080.
- Benzaldehyde cyanohydrin + Vicianose <-> H2O + (R)-Vicianin in the cytosol. Vicianin hydrolase, encoded by A1YE_RS00395.